UTP and CTP de novo biosynthesis in an organism or community that the file does not name
Subsystem of B22L (wtscott31/megasphaera-mjr8396c-gem), a genome-scale metabolic model of an organism or community that the file does not name. It holds 5 reactions and 2 genes.

- H+ + ATP + UMP <-> ADP + UDP in the cytosol. ATP:UMP phosphotransferase (EC 2.7.4.22, 2.7.4.14), encoded by NZ_CP007443_1_839. KEGG R00158; MetaNetX MNXR105118.
- H+ + ATP + CMP -> ADP + CDP in the cytosol. ATP:CMP phosphotransferase (EC 2.7.4.22, 2.7.4.14), encoded by NZ_CP007443_1_839. KEGG R00512; MetaNetX MNXR97047.
- ATP + NH3 + UTP -> Phosphate + 2 H+ + ADP + CTP in the cytosol. UTP:ammonia ligase(ADP-forming) (EC 6.3.4.2), encoded by NZ_CP007443_1_760. KEGG R00571; MetaNetX MNXR96944.
- H2O + ATP + L-Glutamine + UTP -> Phosphate + 2 H+ + ADP + L-Glutamate + CTP in the cytosol. UTP:L-glutamine amido-ligase (ADP-forming) (EC 6.3.4.2), encoded by NZ_CP007443_1_760. KEGG R00573; MetaNetX MNXR96945.
- H+ + ATP + dCMP <-> ADP + dCDP in the cytosol. ATP:dCMP phosphotransferase (EC 2.7.4.22, 2.7.4.14), encoded by NZ_CP007443_1_839. KEGG R01665; MetaNetX MNXR97053.

Genes: NZ_CP007443_1_839, NZ_CP007443_1_760